Pyrimidine catabolism in Escherichia coli P0305260 8
Subsystem of AGORA2 Escherichia coli P0305260 8, a genome-scale metabolic model of Escherichia coli P0305260 8, version 2.01. It holds 12 reactions and 7 genes.

1. Cytosine Deaminase, EC 3.5.4.1
   cytosine + Water + proton => Ammonium + uracil  (cytosol)
   Genes: ECP03052608_RS19730

2. Pyrimidine-Nucleoside Phosphorylase (Uracil), EC 2.4.2.2, 2.4.2.3
   hydrogenphosphate + Uridine <=> alpha-D-Ribose 1-phosphate + uracil  (cytosol)
   Genes: ECP03052608_RS02845

3. DUTP Diphosphatase, EC 3.6.1.-, 3.6.1.23, 3.6.1.9
   dUTP + Water => dUMP + proton + Diphosphate  (cytosol)
   Genes: ECP03052608_RS03875

4. 5-Nucleotidase (dUMP), EC 3.1.3.5, 3.1.3.89
   dUMP + Water => Deoxyuridine + hydrogenphosphate  (cytosol)
   Genes: ECP03052608_RS19020 or ECP03052608_RS08220

5. 5-Methylcytosine aminohydrolase, EC 3.5.4.1
   5-Methylcytosine + Water + proton => Ammonium + Thymine  (cytosol)
   Genes: ECP03052608_RS19730

6. Thymidine Phosphorylase, EC 2.4.2.2, 2.4.2.4
   hydrogenphosphate + Thymidine <=> 2-Deoxy-D-ribose 1-phosphate + Thymine  (cytosol)
   Genes: ECP03052608_RS00175

7. 5-Nucleotidase (UMP), EC 3.1.3.5
   Water + UMP => hydrogenphosphate + Uridine  (cytosol)
   Genes: ECP03052608_RS19020

8. 5-Nucleotidase (dCMP), EC 3.1.3.5, 3.1.3.89
   dCMP + Water => Deoxycytidine + hydrogenphosphate  (cytosol)
   Genes: ECP03052608_RS19020

9. Deoxycytidine Deaminase, EC 3.5.4.5
   Deoxycytidine + Water + proton => Deoxyuridine + Ammonium  (cytosol)
   Genes: ECP03052608_RS10985

10. 5-Nucleotidase (CMP), EC 3.1.3.5, 3.1.3.91
   CMP + Water => Cytidine + hydrogenphosphate  (cytosol)
   Genes: ECP03052608_RS19020

11. Cytidine Deaminase, EC 3.5.4.5
   Cytidine + Water + proton => Ammonium + Uridine  (cytosol)
   Genes: ECP03052608_RS10985

12. 5-Nucleotidase (dTMP), EC 3.1.3.35, 3.1.3.5, 3.1.3.89
   dTMP + Water => hydrogenphosphate + Thymidine  (cytosol)
   Genes: ECP03052608_RS19020